Cardiolipin Biosynthesis CL(13:0/13:0/13:0/a-17:0) (SMP0665545)

Organism: Rattus norvegicus
Category: Metabolite Pathway / Metabolic
Propagated by homology from SMP0225033

Description:
Cardiolipin (CL) is an important component of the inner mitochondrial membrane where it constitutes about 20% of the total lipid composition. It is essential for the optimal function of numerous enzymes that are involved in mitochondrial energy metabolism (Wikipedia). Cardiolipin biosynthesis occurs mainly in the mitochondria, but there also exists an alternative synthesis route for CDP-diacylglycerol that takes place in the endoplasmic reticulum. This second route may supplement this pathway. All membrane-localized enzymes are coloured dark green in the image. First, dihydroxyacetone phosphate (or glycerone phosphate) from glycolysis is used by the cytosolic enzyme glycerol-3-phosphate dehydrogenase [NAD(+)] to synthesize sn-glycerol 3-phosphate. Second, the mitochondrial outer membrane enzyme glycerol-3-phosphate acyltransferase esterifies an acyl-group to the sn-1 position of sn-glycerol 3-phosphate to form 1-acyl-sn-glycerol 3-phosphate (lysophosphatidic acid or LPA). Third, the enzyme 1-acyl-sn-glycerol-3-phosphate acyltransferase converts LPA into phosphatidic acid (PA or 1,2-diacyl-sn-glycerol 3-phosphate) by esterifying an acyl-group to the sn-2 position of the glycerol backbone. PA is then transferred to the inner mitochondrial membrane to continue cardiolipin synthesis. Fourth, magnesium-dependent phosphatidate cytidylyltransferase catalyzes the conversion of PA into CDP-diacylglycerol. Fifth, CDP-diacylglycerol--glycerol-3-phosphate 3-phosphatidyltransferase synthesizes phosphatidylglycerophosphate (PGP). Sixth, phosphatidylglycerophosphatase and protein-tyrosine phosphatase dephosphorylates PGP to form phosphatidylglycerol (PG). Last, cardiolipin synthase catalyzes the synthesis of cardiolipin by transferring a phosphatidyl group from a second CDP-diacylglycerol to PG. It requires a divalent metal cation cofactor.

References:
PMID 15057822, PMID 22673903, PMID 15489334, PMID 15632090